blankName (saracardoso/Metabolic_Models): Miscellaneous
Organism: Homo sapiens
53 reactions and 68 genes.

- CO2 + H2O => carbonate in the extracellular. MAR05407 (EC 4.2.1.1), encoded by CA12 or CA2 or CA9 or CA14 or CA6 or CA1 or NAE1 or CA3 or CA4 or CA7 or CA5B or CA5A or CA8 or CA13. PMID 10938543, 11493685, 12713833, 12747791, 14640555, 17259996, 17504134, 17826101, 7011879, 7672338. Closed in the default model.
- carbonate => H+ + HCO3- in the extracellular. MAR05409, no gene assigned. Closed in the default model.
- CO2 + H2O => H+ + HCO3- in the cytosol. MAR03955 (EC 4.2.1.1), encoded by CA12 or CA2 or CA9 or CA14 or CA6 or CA1 or NAE1 or CA3 or CA4 or CA7 or CA5B or CA5A or CA8 or CA13. Closed in the default model.
- H+ + HCO3- => carbonate in the cytosol. MAR08749, no gene assigned. Closed in the default model.
- 2 H2O2 => 2 H2O + O2 in the peroxisome. MAR03984 (EC 1.11.1.6), encoded by CAT or ABTB2. PMID 12054464, 1657986.
- H2O2 + methanol => formaldehyde + 2 H2O in the cytosol. MAR04201 (EC 1.11.1.6, 1.11.1.7), encoded by PRDX6 or EPX or CAT or PXDN or PXDNL or LPO. PMID 12054464.
- methanol + NAD+ => formaldehyde + H+ + NADH in the cytosol. MAR04202 (EC 1.1.1.244), encoded by ADHFE1 or ADH6 or PTGR3 or ADH1A or ADH7 or ADH1B or ADH5 or ADH4 or ADH1C. Closed in the default model.
- NH4+ => H+ + NH3 in the cytosol. MAR05127, no gene assigned. Closed in the default model.
- NH4+ => H+ + NH3 in the extracellular. MAR05128, no gene assigned. Closed in the default model.
- H2O + triphosphate => H+ + Pi + PPi in the cytosol. MAR05363 (EC 3.6.1.25), no gene assigned. PMID 11278456.
- CO2 + H2O => carbonate in the cytosol. MAR05406 (EC 4.2.1.1), encoded by CA12 or CA2 or CA9 or CA14 or CA6 or CA1 or NAE1 or CA3 or CA4 or CA7 or CA5B or CA5A or CA8 or CA13. PMID 10938543, 11493685, 12713833, 12747791, 14640555, 17259996, 17504134, 17826101, 7011879, 7672338. Closed in the default model.
- H2O + PPi => H+ + 2 Pi in the nucleus. MAR07794, encoded by LHPP or PPA2 or PRUNE1 or PPA1.
- H2O + triphosphate => H+ + Pi + PPi in the mitochondria. MAR08617, no gene assigned.
- H+ + HCO3- => carbonate in the mitochondria. MAR08750, no gene assigned. Closed in the default model.
- CO2 + H2O => carbonate in the mitochondria. MAR08751 (EC 4.2.1.1), encoded by CA5B or CA5A. Closed in the default model.
- H2O2 + methanol => formaldehyde + 2 H2O in the lysosome. MAR08752 (EC 1.11.1.7, 1.11.1.8, 1.11.2.2), encoded by MPO or TPO or PRDX6 or EPX or LPO. Closed in the default model.
- H+ + NADPH + ubiquinone => NADP+ + ubiquinol in the cytosol. Thioredoxin (Ubiquinone 10) Reductase (NADPH) (EC 1.8.1.9), encoded by TXNRD1. PMID 12435734, 8577704, 8999974. Closed in the default model.
- H+ + NADH + ubiquinone => NAD+ + ubiquinol in the cytosol. Thioredoxin (Ubiquinone 10) Reductase (NADH) (EC 1.8.1.9), encoded by TXNRD1. PMID 12435734, 8577704, 8999974. Closed in the default model.
- 2 ferrocytochrome B5 + 2 H+ + O2 + palmitoyl-CoA => 2 ferricytochrome B5 + 2 H2O + palmitoleoyl-CoA in the cytosol. Steroyl Coenzyme A, Hydrogen-Donor:Oxygen Oxidoreductase Polyunsaturated Fatty Acid Biosynthesis (EC 1.14.19.1), encoded by SCD or SCD5. PMID 15907797, 17530838, 18286258. Closed in the default model.
- 2 ferrocytochrome B5 + 2 H+ + O2 + stearoyl-CoA => 2 ferricytochrome B5 + 2 H2O + oleoyl-CoA in the cytosol. Steroyl Coenzyme A, Hydrogen-Donor:Oxygen Oxidoreductase Polyunsaturated Fatty Acid Biosynthesis (EC 1.14.19.1), encoded by SCD or SCD5. PMID 15907797, 17530838, 18286258. Closed in the default model.
- 3 H2O + 6-[(1S,2R)-1,2-dihydroxy-3-triphosphooxypropyl]-7,8-dihydropterin => dihydroneopterin + 2 H+ + 3 Pi in the extracellular. 2-Amino-4-Hydroxy-6- (Erythro-1, 2, 3-Trihydroxypropyl) Dihydropteridine Triphosphate Phosphohydrolase (Alkaline Optimum) (EC 3.1.3.1), encoded by ALPL. PMID 1730777. Closed in the default model.
- H2O + NAD+ + 3,4-dihydroxymandelaldehyde => 2 H+ + NADH + 3,4-dihydroxymandelate in the mitochondria. 3, 4-Dihydroxymandelaldehyde:NAD+ Oxidoreductase Tyrosine Metabolism (EC 1.2.1.5), encoded by ALDH3B1 or ALDH3A1 or ALDH3B2 or ALDH1A3. PMID 10424772, 11958479, 3466164. Closed in the default model.
- H2O + NADP+ + 3,4-dihydroxymandelaldehyde => 2 H+ + NADPH + 3,4-dihydroxymandelate in the mitochondria. 3, 4-Dihydroxymandelaldehyde:NADP+ Oxidoreductase Tyrosine Metabolism (EC 1.2.1.5), encoded by ALDH3B1 or ALDH3A1 or ALDH3B2 or ALDH1A3. PMID 11790142, 12604221. Closed in the default model.
- H2O + NAD+ + 3-methoxy-4-hydroxyphenylacetaldehyde => 2 H+ + NADH + homovanillate in the mitochondria. 3-Methoxy-4-Hydroxyphenylacetaldehyde:NAD+ Oxidoreductase Tyrosine Metabolism (EC 1.2.1.5), encoded by ALDH3B1 or ALDH3A1 or ALDH3B2 or ALDH1A3. PMID 17379813, 18621017. Closed in the default model.
- H2O + NADP+ + 3-methoxy-4-hydroxyphenylacetaldehyde => 2 H+ + NADPH + homovanillate in the mitochondria. 3-Methoxy-4-Hydroxyphenylacetaldehyde:NADP+ Oxidoreductase Tyrosine Metabolism (EC 1.2.1.5), encoded by ALDH3B1 or ALDH3A1 or ALDH3B2 or ALDH1A3. PMID 1898068. Closed in the default model.
- H2O + NAD+ + 3-methoxy-4-hydroxyphenylglycolaldehyde => 2 H+ + NADH + vanillylmandelate in the mitochondria. 3-Methoxy-4-Hydroxyphenylglycolaldehyde:NAD+ Oxidoreductase Tyrosine Metabolism (EC 1.2.1.5), encoded by ALDH3B1 or ALDH3A1 or ALDH3B2 or ALDH1A3. PMID 17379813, 18621017. Closed in the default model.
- H2O + NADP+ + 3-methoxy-4-hydroxyphenylglycolaldehyde => 2 H+ + NADPH + vanillylmandelate in the mitochondria. 3-Methoxy-4-Hydroxyphenylglycolaldehyde:NADP+ Oxidoreductase Tyrosine Metabolism (EC 1.2.1.5), encoded by ALDH3B1 or ALDH3A1 or ALDH3B2 or ALDH1A3. PMID 17379813, 18621017. Closed in the default model.
- 4 H+ + uroporphyrinogen I <=> 4 CO2 + coproporphyrinogen I in the extracellular. Uroporphyrinogen I Carboxy-Lyase (EC 4.1.1.37), encoded by UROD. PMID 17360334.
- cholesterol + (2E)-hexadecenoyl-CoA => cholesterol-ester-palmn + CoA in the endoplasmic reticulum. Sterol O-Acyltransferase (EC 2.3.1.26), encoded by SOAT1 or SOAT2. PMID 2760547, 7822296, 9242919. Closed in the default model.
- sn-glycerol-3-phosphate + (2E)-hexadecenoyl-CoA => 1-acylglycerol-3P-palmn + CoA in the cytosol. Glycerol-3-Phosphate 1-O-Acyltransferase (EC 2.3.1.15), encoded by GPAT3 or GPAT4. PMID 12573444, 17170135, 17389595. Closed in the default model.
- H2O + GM1 => galactose + GM2 in the extracellular. D-Galactosyl-N-Acetyl-D-Galactosaminyl- (N-Acetylneuraminyl)-D- Galactosyl-D-Glucosylceramide Galactohydrolase (EC 3.2.1.23), encoded by GLB1. PMID 12133002, 4475632, 5810070.
- butyryl-CoA + ubiquinone => crotonyl-CoA + ubiquinol in the mitochondria. Acyl-CoA Oxidase (EC 1.3.3.6), encoded by ACOX3 or ACOX1. PMID 17603022, 1774065, 3597357, 6240978, 7876265. Closed in the default model.
- gamma-linolenoyl-CoA + 4 H+ + 2 malonyl-CoA + 2 NADPH + 2 O2 => 4 CO2 + 2 CoA + dihomo-gamma-linolenoyl-CoA + 2 H2O + 2 NADP+ in the endoplasmic reticulum. Long-Chain-Acyl Coenzyme A Dehydrogenase (EC 2.3.1.86), no gene assigned.
- H+ + H2O2 + thiocyanate <=> H2O + hypothiocyanite in the extracellular. Dihydrolipoyl Dehydrogenase (EC 1.8.1.4), encoded by LPO. PMID 11013238, 9665099.
- H2O + beta-casomorphin => isoleucine + beta-casomorphin (1-6) in the extracellular. RE0936E, encoded by ACE2. PMID 10969042, 11815627. Closed in the default model.
- H2O + neocasomorphin => isoleucine + neocasomorphin (1-5) in the extracellular. RE0937E (EC 3.1.6.2), encoded by ACE2. PMID 10969042, 11815627. Closed in the default model.
- H2O + apelin-13 => phenylalanine + apelin-(1-12) in the extracellular. RE0938E, encoded by ACE2. PMID 10969042, 11384769, 11815627. Closed in the default model.
- 3 H2O2 + 2 Cyanosulfurous Acid Anion => 6 H+ + 2 H2O + 2 sulfite + 2 Cyanate in the extracellular. Peroxidase (EC 1.11.1.7), encoded by LPO. PMID 11013238.
- H2O + 2,3-cyclic-UMP => H+ + 3-UMP in the extracellular. 2',3'-Cyclic-Nucleotide 3'-Phosphodiesterase (EC 3.1.4.37), encoded by CNP. PMID 12225906. Closed in the default model.
- 2 H2O + kinetensin => leucine + phenylalanine + kinetensin 1-7 in the extracellular. Chymase (EC 3.4.21.39), encoded by CMA1. PMID 1800960. Closed in the default model.
- H2O + kinetensin => leucine + kinetensin 1-8 in the extracellular. Carboxypeptidase A (EC 3.4.17.1), encoded by CPA1 or CPA2 or CPA5 or CPA6. PMID 1800960. Closed in the default model.
- H2O + neuromedin N => leucine + neuromedin N(1-4) in the extracellular. Carboxypeptidase A (EC 3.4.17.1), encoded by CPA1 or CPA2 or CPA5 or CPA6. PMID 1309362. Closed in the default model.
- H2O + N-acetyl-seryl-aspartyl-lysyl-proline => N-acetyl-seryl-aspartate + lysyl-proline in the extracellular. Peptidyl-Dipeptidase A (EC 3.4.15.1), encoded by ACE2 or ACE. PMID 11244003. Closed in the default model.
- chloride + H+ + H2O2 <=> H2O + hypochlorite in the extracellular. Peroxidase (EC 1.11.1.7), encoded by LPO. PMID 10753880.
- H+ + nitrite + hypochlorite <=> H2O + nitryl-chloride in the extracellular. Peroxidase (EC 1.11.1.7), encoded by LPO. PMID 9450756.
- H2O + gamma-CEHC-glucuronide <=> H+ + glucuronate + gamma-carboxyethyl-hydroxychroman in the extracellular. Beta-Glucuronidase (EC 3.2.1.31), encoded by KL. PMID 10191290.
- H2O + alpha-CEHC-glucuronide => H+ + glucuronate + 3-carboxy-alpha-chromanol in the extracellular. Beta-Glucuronidase (EC 3.2.1.31), encoded by KL. PMID 10191290, 10690708, 11087858, 11818531. Closed in the default model.
- PAPS + P-Cresol => PAP + P-Cresol Sulfate in the cytosol. P-Cresol Sulfate Formation from P-Cresol, encoded by SULT1A1. PMID 19667173, 22306194.
- H+ + OAA => CO2 + pyruvate in the cytosol. Oxaloacetate Decarboxylase, no gene assigned. Closed in the default model.
- de-Fuc form of PA6 (wo peptide linkage) [cytosol] => de-Fuc form of PA6 (wo peptide linkage) [lysosome]. Transport of De-Fuc Form of Pa6, Lysosomal, no gene assigned. Closed in the default model.
- dADP + H2O + oxidized thioredoxin => ADP + thioredoxin in the mitochondria. 2-Deoxyuridine 5-Diphosphate:Oxidized-Thioredoxin 2-Oxidoreductase (EC 1.17.4.1), encoded by (RRM2B and TXN2 and RRM1 and RRM2) or (RRM2B and TXN and RRM1 and RRM2). PMID 5553404, 5671058.
- NADP+ + thioredoxin => H+ + NADPH + oxidized thioredoxin in the mitochondria. NADPH:Oxidized-Thioredoxin Oxidoreductase (EC 1.8.1.9), encoded by TXNRD2 or TXNRD1. PMID 5553404, 5671058.
- dGDP + H2O + oxidized thioredoxin => GDP + thioredoxin in the mitochondria. 2-Deoxyuridine 5-Diphosphate:Oxidized-Thioredoxin 2-Oxidoreductase (EC 1.17.4.1), encoded by (RRM2B and TXN2 and RRM1 and RRM2) or (RRM2B and TXN and RRM1 and RRM2). PMID 5553404, 5671058.

Genes: CA12, CA2, CA9, CA14, CA6, CA1, NAE1, CA3, CA4, CA7, CA5B, CA5A, CA8, CA13, CAT, ABTB2, PRDX6, EPX, PXDN, PXDNL, LPO, ADHFE1, ADH6, PTGR3, ADH1A, ADH7, ADH1B, ADH5, ADH4, ADH1C, LHPP, PPA2, PRUNE1, PPA1, MPO, TPO, TXNRD1, SCD, SCD5, ALPL, ALDH3B1, ALDH3A1, ALDH3B2, ALDH1A3, UROD, SOAT1, SOAT2, GPAT3, GPAT4, GLB1, RRM2B, TXN2, RRM1, RRM2, TXN, TXNRD2, ACOX3, ACOX1, ACE2, CNP, CMA1, CPA1, CPA2, CPA5, CPA6, ACE, KL, SULT1A1